Path2Models BMID000000142583: Glycerolipid metabolism
Organism: Ruminococcus sp. SR1/5
8 reactions and 12 genes.
The model assigns no subsystems; reactions are grouped by the KEGG pathway of their KEGG reaction, so a group may be only a fragment of its pathway. Arrows are two-way because the pipeline did not curate directions.

reaction | equation | compartment | EC | gene rule | PMID
ATP:(R)-glycerate 3-phosphotransferase | H(+) + 3-phospho-D-glycerate + ADP ⇌ D-glycerate + ATP | intracellular | 2.7.1.31 | CK1_15500 | -
Digalactosyl-diacylglycerol galactohydrolase | 3-[alpha-D-galactosyl-(1->6)-beta-D-galactosyl]-1,2-diacyl-sn-glycerol + H2O ⇌ D-galactopyranose + 1,2-diacyl-3-beta-D-galactosyl-sn-glycerol | intracellular | 3.2.1.22 | CK1_15360 or CK1_19020 or CK1_21840 or CK1_21870 or CK1_38730 | -
acyl-CoA:1-acyl-sn-glycerol-3-phosphate 2-O-acyltransferase | a 1,2-diacylglycerol-3-phosphate + CoA ⇌ 1-acyl-sn-glycerol 3-phosphate + acyl-CoA | intracellular | 2.3.1.51 | CK1_13220 or CK1_28610 | -
acyl-CoA:sn-glycerol-3-phosphate 1-O-acyltransferase | CoA + 1-acyl-sn-glycerol 3-phosphate ⇌ acyl-CoA + sn-glycerol 3-phosphate(2-) | intracellular | 2.3.1.15 | CK1_11920 or CK1_12790 | -
ATP:glycerol 3-phosphotransferase | H(+) + sn-glycerol 3-phosphate(2-) + ADP ⇌ ATP + alditol | intracellular | 2.7.1.30 | CK1_39540 | -
sn-glycerol-3-phosphate phosphohydrolase | H2O + sn-glycerol 3-phosphate(2-) ⇌ alditol + phosphate | intracellular | 3.1.3.21 | CK1_39540 | -
ATP:1,2-diacylglycerol 3-phosphotransferase | H(+) + a 1,2-diacylglycerol-3-phosphate + ADP ⇌ ATP + 1,2-diacyl-sn-glycerol | intracellular | 2.7.1.107 | CK1_21980 | -
1,2-diacyl-sn-glycerol 3-phosphate phosphohydrolase | 1,2-diacyl-sn-glycerol + phosphate ⇌ a 1,2-diacylglycerol-3-phosphate + H2O | intracellular | 3.1.3.4, 3.1.3.81 | CK1_21980 | -

Genes: CK1_15500, CK1_13220, CK1_28610, CK1_11920, CK1_12790, CK1_39540, CK1_15360, CK1_19020, CK1_21840, CK1_21870, CK1_38730, CK1_21980